One subsystem of iCN718 strain model 470.2917, a genome-scale metabolic model of Acinetobacter baumannii strain 470.2917: 3 reactions.

reaction | equation | compartment | EC | gene rule | PMID
L asparagine reversible transport via proton symport | L-Asparagine [extracellular space] + H+ [extracellular space] → L-Asparagine [cytosol] + H+ [cytosol] | several | - | - | -
L-asparagine transport via ABC system | L-Asparagine [extracellular space] + ATP C10H12N5O13P3 [cytosol] + H2O [cytosol] → ADP C10H12N5O10P2 [cytosol] + L-Asparagine [cytosol] + H+ [cytosol] + Phosphate [cytosol] | several | - | - | -
L-asparagine transport in via sodium symport | L-Asparagine [extracellular space] + Sodium [extracellular space] → L-Asparagine [cytosol] + Sodium [cytosol] | several | - | - | -

Subsystem: ASN transport